EMBL GEMs Yokenella regensburgei ATCC 49455, a genome-scale metabolic model of Yokenella regensburgei ATCC 49455: subsystems with one or two reactions
The model file names no subsystems; reactions are grouped by the subsystem or pathway that their identifiers have in BiGG, VMH, KEGG or MetaCyc, so a group may be only a fragment of its pathway.

Benzoate degradation
- CoA + 3-Oxoadipyl-CoA => Acetyl-CoA + Succinyl-CoA in the cytosol. 3-oxoadipyl-CoA thiolase (EC 2.3.1.174), encoded by C7387_RS12890 or WP_038257716.1.

Urea cycle and metabolism of amino groups
- 4-Aminobutanal + H2O + NADP+ => 4-Aminobutanoate + 2 H+ + NADPH in the cytosol. 4-Aminobutyraldehyde:NAD+ oxidoreductase (EC 1.2.1.3), encoded by WP_006817732.1 or tapT.

Fatty Acid Degradation
- Crotonoyl-CoA + H+ + NADH => Butanoyl-CoA + NAD+ in the cytosol. Acyl-CoA dehydrogenase (butanoyl-CoA) (EC 1.3.99.2), encoded by caiA.
- H+ + Trans-Hex-2-enoyl-CoA + NADH => Hexanoyl-CoA (n-C6:0CoA) + NAD+ in the cytosol. Acyl-CoA dehydrogenase (hexanoyl-CoA) (EC 1.3.1.44), encoded by WP_038254099.1 or caiA.

Vitamins and Cofactor Biosynthesis
- CoA + H2O => 2 H+ + Pantetheine 4'-phosphate + Adenosine 3',5'-bisphosphate in the cytosol. Acyl Carrier Protein Synthase (EC 3.6.1.-), encoded by C7387_RS07420.

Amino Acid Metabolism
- L-Alanine + H2O + NAD+ => H+ + NADH + Ammonium + Pyruvate in the cytosol. L-alanine dehydrogenase (EC 1.4.1.1), encoded by WP_038256708.1.
- L-Homoserine + O-Phospho-L-serine => O-Phospho-L-homoserine + L-Serine in the cytosol. Phosphoserine:homoserine phosphotransferase, encoded by yrfG.

Redox Metabolism
- Formaldehyde + H2O + NAD+ => Formate + 2 H+ + NADH in the cytosol. Aldehyde dehydrogenase  formaldehyde  NAD (EC 1.2.1.46), encoded by WP_038252493.1 or WP_038255539.1.

Sulfur metabolism
- Aminoacetaldehyde + H2O + NAD+ => Glycine + 2 H+ + NADH in the cytosol. Aminoacetaldehyde oxidation, encoded by WP_006817732.1 or tapT.
- 5 H+ + 3 NADPH + Sulfite => 3 H2O + Hydrogen sulfide + 3 NADP+ in the cytosol. Sulfite reductase (NADPH2) (EC 1.8.1.2), encoded by cysI and WP_038255318.1.

beta-Alanine metabolism
- Beta-Alanine + Pyruvate <=> L-Alanine + Malonate semialdehyde in the cytosol. B alanine pyruvate aminotransferase (EC 2.6.1.18), no gene assigned.

ARG transport
- Ornithine [cytosol] + L-Arginine [extracellular space] <=> L-Arginine [cytosol] + Ornithine [extracellular space]. Arginine/ornithine antiporter, encoded by C7387_RS16330 or C7387_RS05640.

Alternate Carbon and Nitrogen source, Amines and Polyamines Metabolism
- Betaine aldehyde + H2O + NADP+ => Glycine betaine + 2 H+ + NADPH in the cytosol. Betaine-aldehyde dehydrogenase (EC 1.2.1.8), encoded by WP_038255539.1.
- H2O + Choline sulfate => Choline + H+ + Sulfate in the cytosol. CHOLINE-SULFATASE-RXN (EC 3.1.6.6), encoded by WP_038258667.1.

Butanoate metabolism
- NAD+ + R R 2 3 Butanediol <=> H+ + NADH + R Acetoin in the cytosol. R R  butanediol dehydrogenase (EC 1.1.1.4), encoded by WP_038258059.1.
- CO2 + H2O <=> H+ + Bicarbonate in the cytosol. HCO3 equilibration reaction (EC 4.2.1.1), encoded by can or WP_038256202.1 (can also be spontaneous).

Other Amino Acid Metabolism
- Choline + NAD+ => Betaine aldehyde + H+ + NADH in the cytosol. Choline dehydrogenase (EC 1.1.1.1), encoded by adhE or WP_038253673.1.

Nucleotide Metabolism
- ATP + Ammonium + UTP => ADP + CTP + 2 H+ + Phosphate in the cytosol. CTP synthase  NH3 (EC 6.3.4.2), encoded by WP_038258075.1.
- H+ + H2O + 5-Methylcytosine <=> Ammonium + Thymine in the cytosol. 5-Methylcytosine aminohydrolase (EC 3.5.4.1), encoded by tadA.

Secondary transporters
- 2-Dehydro-3-deoxy-D-gluconate [extracellular space] + H+ [extracellular space] <=> 2-Dehydro-3-deoxy-D-gluconate [cytosol] + H+ [cytosol]. 2-dehydro-3-deoxy-D-gluconate transport via proton symport, reversible, encoded by kdgT.
- H+ [extracellular space] + D-Sorbitol [extracellular space] => H+ [cytosol] + D-Sorbitol [cytosol]. D sorbitol transport in via proton symport, encoded by WP_006817162.1.

Phenylacetyl-CoA pathway
- CoA + 2 H2O + 1,2-Dihydroxy-1,2-dihydrophenylacetyl-CoA => (3S)-3-Hydroxyadipyl-CoA + Acetyl-CoA + H+ + H2 in the cytosol. 1,2-Dihydroxy-1,2-dihydrophenylacetyl-CoA Hydratase/Isomerase/Ketothiolase complex, encoded by paaG and WP_038257716.1 and WP_038257723.1.

Phosphate and sulfur
- O2 + Taurine + Flavin mononucleotide reduced => FMN + H+ + H2O + Sulfite + Aminoacetaldehyde in the cytosol. FMN dependent monooxygenase  taurine, no gene assigned.
- 4 H+ + 3 NADPH + Sulfite => 3 H2O + Hydrogen sulfide + 3 NADP+ in the cytosol. Sulfite reductase  NADPH2 (EC 1.8.1.2), encoded by WP_006817893.1.

Iron uptake and metabolism
- 2 Flavodoxin semi oxidized + NADPH => 2 Flavodoxin reduced + H+ + NADP+ in the cytosol. Flavodoxin reductase (NADPH), encoded by (WP_006817792.1 and fldB) or (WP_006817792.1 and WP_071777558.1).

Glutathione metabolism
- 2 Reduced glutathione + Hydrogen peroxide => Oxidized glutathione + 2 H2O in the cytosol. Glutathione peridoxase (EC 1.11.1.9), encoded by C7387_RS05005.

Tyrosine metabolism
- 2-Hydroxyhepta-2-4-dienedioate <=> 2-Oxohept-3-ene-1,7-dioate in the cytosol. 2-hydroxyhepta-2,4-diene-1,7-dioate isomerase, encoded by WP_006816972.1 or C7387_RS13500.
- H2O + 2-Oxohept-3-ene-1,7-dioate => 2,4-Dihydroxyhept-2-enedioate in the cytosol. 2-oxo-hept-3-ene-1,7-dioate hydratase (EC 4.2.1.-), encoded by hpaH or WP_038256449.1.

Energy Metabolism
- 2 H+ [cytosol] + H2 [cytosol] + Menaquinone 8 [cytosol] => Menaquinol 8 [cytosol] + 2 H+ [extracellular space]. Hydrogenase (menaquinone8: 2 protons), encoded by WP_038257828.1 and hybO.
- FADH2 + 2 NAD+ + Ferredoxin (reduced form 4:2) <=> FAD + 2 NADH + Ferredoxin (oxidized form 4:2) in the cytosol. NAD:FAD oxidoreductase, encoded by WP_038257838.1 and WP_038257839.1.

Central Metabolism
- Myo-Inositol + NAD+ => H+ + NADH + 2-Inosose in the cytosol. Inositol 2-dehydrogenase (EC 1.1.1.18), encoded by iolG or WP_006817340.1 or WP_038255931.1.

Polyprenyl Metabolism
- 2-C-methyl-D-erythritol 2,4-cyclodiphosphate + H+ => 1-hydroxy-2-methyl-2-(E)-butenyl 4-diphosphate + H2O in the cytosol. 2C-methyl-D-erythritol 2,4 cyclodiphosphate dehydratase, encoded by ispG.

Inositol phosphate metabolism
- D-Glucose 6-phosphate => 1D-myo-Inositol 1-phosphate in the cytosol. Myo Inositol 1 phosphate synthase (EC 5.5.1.4), no gene assigned.

1 2 Propanediol Catabolism
- CoA + NAD+ + Propanal <=> H+ + NADH + Propanoyl-CoA in the cytosol. Methylmalonate-semialdehyde dehydrogenase (propanol) (EC 1.2.1.87), encoded by C7387_RS00705.

Inositol Metabolism
- CoA + Malonate semialdehyde + NAD+ => Acetyl-CoA + CO2 + NADH in the cytosol. Methylmalonate-semialdehyde dehydrogenase (malonic semialdehyde) (EC 1.2.1.27), encoded by C7387_RS11960.

Oxidoreduction of electron transfer metabolites
- 4.5 H+ [cytosol] + NADH [cytosol] + Ubiquinone-8 [cytosol] => NAD+ [cytosol] + Ubiquinol-8 [cytosol] + 3.5 H+ [extracellular space]. NADH dehydrogenase (ubiquinone-8 & 3.5 protons) (EC 1.6.5.3), encoded by nuoB and nuoN and nuoM and nuoK and nuoJ and nuoH and nuoG and nuoF and nuoE and nuoC and nuoA and nuoI and nuoL.
- H+ + NADPH + Succinyl-CoA <=> CoA + NADP+ + Succinic semialdehyde in the cytosol. Succinyl-coA reductase (NADPH) (EC 1.2.1.76), encoded by WP_006818065.1.

Other
- H+ + Ammonia <=> Ammonium in the cytosol. Ammomnium proton dissociation, spontaneous (no gene).

Biomass and maintenance functions
- ATP + H2O => ADP + H+ + Phosphate in the cytosol. Nucleoside-triphosphatase (ATP) (EC 3.6.4.9), encoded by dnaK or ftsH or WP_071777476.1.
- ATP + H2O => ADP + H+ + Phosphate in the cytosol. ATP maintenance requirement (EC 3.6.1.15, 3.6.1.3, 3.6.1.5), spontaneous (no gene).

Pyrimidine metabolism
- H2O + UTP => H+ + Phosphate + UDP in the cytosol. Nucleoside-triphosphatase (UTP) (EC 3.6.1.5), encoded by WP_038254532.1.

Nitrite metabolism
- Nitrate + Reduced thioredoxin => H2O + Nitrite + Oxidized thioredoxin in the cytosol. NTRARz, encoded by C7387_RS20575.

ORN transport
- ATP [cytosol] + H2O [cytosol] + Ornithine [extracellular space] => ADP [cytosol] + H+ [cytosol] + Ornithine [cytosol] + Phosphate [cytosol]. Ornithine transport via ABC system (EC 3.6.3.21), encoded by hisP and C7387_RS01315 and C7387_RS01310 and argT.

Gluconeogenesis
- H+ + Pyruvate + Lipoamide => CO2 + S-Acetyldihydrolipoamide in the cytosol. Pyruvate dehydrogenase (lipoamide) (EC 1.2.4.1), no gene assigned.
- CoA + S-Acetyldihydrolipoamide <=> Acetyl-CoA + Dihydrolipoamide in the cytosol. Pyruvate dehydrogenase (dihydrolipoamide) reversible (EC 2.3.1.12), no gene assigned.

TCA cycle
- NAD+ + Dihydrolipoamide => H+ + NADH + Lipoamide in the cytosol. Pyruvate dehydrogenase (dihydrolipoamide dehydrogenase) reversible (EC 1.8.1.4), encoded by WP_038253764.1.

Respiration
- ATP + Diphosphate => ADP + Inorganic triphosphate in the cytosol. Polyphosphate kinase, encoded by ppk1 or ppk2.
- ATP + Phosphate => ADP + Diphosphate in the cytosol. Polyphosphate kinase, encoded by ppk1 or ppk2.

Vitamin B6 metabolism
- O2 + Pyridoxine => Hydrogen peroxide + Pyridoxal in the cytosol. Pyridoxine oxidase (EC 1.4.3.5), encoded by WP_038252682.1.

Raffinose Metabolism
- H2O + Raffinose => D-Fructose + Melibiose in the cytosol. Raffinose hydrolyzing enzyme (EC 3.2.1.26), encoded by cobU.

Alternate Carbon source
- H2O + Raffinose => D-Fructose + Melibiose in the periplasm. Raffinose hydrolase (EC 3.2.1.26), encoded by cobU.

Pentose and glucuronate interconversions
- ATP + D-Ribulose => ADP + H+ + D-Ribulose 5-phosphate in the cytosol. RBK Dr (EC 2.7.1.16, 2.7.1.47), encoded by WP_038254968.1.

FUM transport
- Succinate [cytosol] + Fumarate [extracellular space] <=> Fumarate [cytosol] + Succinate [extracellular space]. Succinate:fumarate antiporter, encoded by C7387_RS15735 or C7387_RS03795 or dcuC.

Cofactor and Prosthetic Group Metabolism
- Hydrogen peroxide + Reduced thioredoxin => 2 H2O + Oxidized thioredoxin in the cytosol. Hydrogen peroxide reductase (thioredoxin) (EC 1.11.1.16), encoded by C7387_RS05005 or (bcp and trxA) or (bcp and WP_038254993.1).

Thiamine metabolism
- H2O + Thiamin => 4-Amino-5-hydroxymethyl-2-methylpyrimidine + 4-Methyl-5-(2-hydroxyethyl)-thiazole + H+ in the cytosol. Thiaminase (EC 3.5.99.2), no gene assigned.

Tryptophan metabolism
- 2-Oxoglutarate + L-Tryptophan <=> L-Glutamate + Indolepyruvate in the cytosol. Tryptophan transaminase (EC 2.6.1.27), encoded by WP_006819878.1 or WP_038252801.1 or WP_038254375.1 or WP_038258737.1.